# Ubiquinone and other terpenoid-quinone biosynthesis - Dehalococcoides mccartyi CG5
KEGG pathway dmz00130
Organism: Dehalococcoides mccartyi CG5 (Prokaryotes > Bacteria > Chloroflexota > Dehalococcoides)
Genes are placed on KEGG's reference pathway by orthology. The organism may not use every step.
Class: Metabolism > Metabolism of cofactors and vitamins

Reactions
  2-Methoxy-6-all-trans-polyprenyl-1,4-benzoquinol => 5-Methoxy-2-methyl-3-(all-trans-polyprenyl)benzene-1,4-diol. S-Adenosyl-L-methionine + 2-Methoxy-6-all-trans-polyprenyl-1,4-benzoquinol <=> S-Adenosyl-L-homocysteine + 5-Methoxy-2-methyl-3-(all-trans-polyprenyl)benzene-1,4-diol (R09737, EC 2.1.1.201). Catalysed by demethylmenaquinone methyltransferase / 2-methoxy-6-polyprenyl-1,4-benzoquinol methylase: X794_01420, X794_01425.
  1,4-Dihydroxy-2-naphthoate + all-trans-Polyprenyl diphosphate => Demethylmenaquinol. all-trans-Polyprenyl diphosphate + 1,4-Dihydroxy-2-naphthoate <=> Demethylmenaquinol + Diphosphate + CO2 (R10757, EC 2.5.1.74). Catalysed by 1,4-dihydroxy-2-naphthoate polyprenyltransferase: X794_01435.
  Demethylmenaquinol => Menaquinol. Demethylmenaquinol + S-Adenosyl-L-methionine <=> Menaquinol + S-Adenosyl-L-homocysteine (R09736, EC 2.1.1.163). Catalysed by demethylmenaquinone methyltransferase / 2-methoxy-6-polyprenyl-1,4-benzoquinol methylase: X794_01420, X794_01425.
  Phylloquinone => Phylloquinol. Phylloquinone + NADH + H+ <=> Phylloquinol + NAD+ (R03816, EC 1.6.5.2). Catalysed by NAD(P)H dehydrogenase (quinone): X794_06930.
  Menaquinone => Menaquinol. Menaquinone + H+ + NADH <=> Menaquinol + NAD+ (R02964, EC 1.6.5.2). Catalysed by NAD(P)H dehydrogenase (quinone): X794_06930.
  2-Polyprenyl-6-methoxy-1,4-benzoquinone + S-Adenosyl-L-methionine <=> 2-Polyprenyl-3-methyl-6-methoxy-1,4-benzoquinone + S-Adenosyl-L-homocysteine (R08774). Catalysed by demethylmenaquinone methyltransferase / 2-methoxy-6-polyprenyl-1,4-benzoquinol methylase: X794_01420, X794_01425.
